One subsystem of AGORA2 Streptococcus agalactiae ILRI112, a genome-scale metabolic model of Streptococcus agalactiae ILRI112, version 2.01: 7 reactions and 8 genes.

- L-alanine <-> D-alanine in the cytosol. Alanine Racemase (EC 5.1.1.1), encoded by 1318615.3.1642.peg.
- 2 D-alanine + ATP -> ADP + D-Alanyl-D-alanine + H+ + phosphate in the cytosol. D-alanine--D-alanine ligase (EC 6.3.2.4), no gene assigned.
- N(omega)-(L-Arginino)succinate <-> L-arginine + Fumarate in the cytosol. Argininosuccinate Lyase (EC 4.3.2.1), encoded by 1318615.3.135_26.peg or 1318615.3.49_25.peg.
- L-aspartate + ATP + L-citrulline <-> AMP + N(omega)-(L-Arginino)succinate + H+ + Diphosphate in the cytosol. argininosuccinate synthase, reversible (EC 6.3.4.5), encoded by 1318615.3.134_23.peg.
- L-aspartate + ATP + Ammonium -> AMP + L-asparagine + H+ + Diphosphate in the cytosol. asparagine synthetase (EC 6.3.1.1), encoded by 1318615.3.477.peg.
- L-asparagine + H2O -> L-aspartate + Ammonium in the cytosol. L-Asparagine Amidohydrolase / Cyanoamino Acid Metabolism / Nitrogen Metabolism Ec:3.5.1.1 Ec:3.5.1.38, encoded by 1318615.3.1636_15.peg or 1318615.3.1637_15.peg.
- 2-Oxoglutarate + L-aspartate <-> L-glutamate + Oxaloacetate in the cytosol. Aspartate Transaminase (EC 2.6.1.1), encoded by 1318615.3.556.peg.

Subsystem: Alanine and aspartate metabolism